AGORA 1.03 Corynebacterium glucuronolyticum ATCC 51867: Ubiquinone and other terpenoid-quinone biosynthesis
Organism: Corynebacterium glucuronolyticum ATCC 51867
12 reactions and 8 genes.

1. isochorismate synthase, EC 5.4.4.2
   chorismate <-> Isochorismate  (cytosol)
   Genes: 548477.4.peg.2388

2. 2-succinyl-5-enolpyruvyl-6-hydroxy-3-cyclohexene-1-carboxylic-acid synthase
   2-Oxoglutarate + proton + Isochorismate -> 2-Succinyl-5-enolpyruvyl-6-hydroxy-3-cyclohexene-1-carboxylate + carbon dioxide  (cytosol)
   Genes: 548477.4.peg.1604

3. 2-octaprenyl-6-methoxyphenol hydroxylase (anaerobic)
   2-Octaprenyl-6-methoxyphenol + 2 ATP + 3 Water + Nicotinamide adenine dinucleotide -> 2-Octaprenyl-6-methoxy-1,4-benzoquinol + 2 ADP + 3 proton + Nicotinamide adenine dinucleotide - reduced + 2 hydrogenphosphate  (cytosol)

4. 2-Octaprenyl-6-methoxy-benzoquinol methylase, EC 2.1.1.201
   2-Octaprenyl-6-methoxy-1,4-benzoquinol + S-Adenosyl-L-methionine -> 2-Octaprenyl-3-methyl-6-methoxy- 1,4-benzoquinol + S-Adenosyl-L-homocysteine + proton  (cytosol)

5. 2-Octaprenyl-3-methyl-6-methoxy-1,4-benzoquinol hydroxylase (anaerobic)
   2-Octaprenyl-3-methyl-6-methoxy- 1,4-benzoquinol + 2 ATP + 3 Water + Nicotinamide adenine dinucleotide -> 2-Octaprenyl-3-methyl-5-hydroxy-6-methoxy-1,4-benzoquinol + 2 ADP + 3 proton + Nicotinamide adenine dinucleotide - reduced + 2 hydrogenphosphate  (cytosol)

6. 3-Dimethylubiquinonol 3-methyltransferase, EC 2.1.1.64
   2-Octaprenyl-3-methyl-5-hydroxy-6-methoxy-1,4-benzoquinol + S-Adenosyl-L-methionine -> S-Adenosyl-L-homocysteine + proton + Ubiquinol-8  (cytosol)

7. 2-Octaprenylphenol hydroxylase (anaerobic)
   2-Octaprenylphenol + 2 ATP + 3 Water + Nicotinamide adenine dinucleotide -> 2-Octaprenyl-6-hydroxyphenol + 2 ADP + 3 proton + Nicotinamide adenine dinucleotide - reduced + 2 hydrogenphosphate  (cytosol)

8. O-succinylbenzoate-CoA synthase, EC 4.2.1.113
   2-Succinyl-6-hydroxy-2,4-cyclohexadiene-1-carboxylate -> Water + o-Succinylbenzoate  (cytosol)
   Genes: 548477.4.peg.1605

9. o-succinylbenzoate-CoA ligase, EC 6.2.1.26
   ATP + Coenzyme A + o-Succinylbenzoate -> AMP + Diphosphate + O-Succinylbenzoyl-CoA  (cytosol)
   Genes: 548477.4.peg.1608

10. 1,4-dihydroxy-2-naphthoyl-CoA synthase
   proton + O-Succinylbenzoyl-CoA -> 1,4-Dihydroxy-2-naphthoyl-CoA + Water  (cytosol)
   Genes: 548477.4.peg.1607

11. naphthoate synthase, EC 4.1.3.36
   O-Succinylbenzoyl-CoA -> Coenzyme A + 1,4-Dihydroxy-2-naphthoate  (cytosol)
   Genes: g.2213.peg.505 or g.2213.peg.1992

12. 1,4-dihydroxy-2-naphthoate octaprenyltransferase
   1,4-Dihydroxy-2-naphthoate + all-trans-Octaprenyl diphosphate -> 2-Demethylmenaquinone 8 + carbon dioxide + proton + Diphosphate  (cytosol)
   Genes: 548477.4.peg.1610

Genes: 548477.4.peg.1610, 548477.4.peg.1607, 548477.4.peg.2388, g.2213.peg.505, g.2213.peg.1992, 548477.4.peg.1604, 548477.4.peg.1608, 548477.4.peg.1605